One subsystem of sci_primary_model (kaist-sbml/gem), a genome-scale metabolic model of an organism or community that the file does not name: 4 reactions and 12 genes.

1. fatty-acid-CoA thioesterase (octadecanoate), EC 3.1.2.2
   H2O + Stearoyl-CoA (n-C18:0CoA) -> H+ + octadecanoate (n-C18:0) + Coenzyme A  (cytoplasm)
   Genes: B446_14630 or B446_05865

2. 3-hydroxyacyl-CoA dehydratase (3-hydroxyoctadecanoyl-CoA), EC 4.2.1.134, 4.2.1.17
   (S)-3-Hydroxyoctadecanoyl-CoA <-> trans-Octadec-2-enoyl-CoA + H2O  (cytoplasm)
   Genes: B446_08235 or B446_03155 or B446_30710 or B446_28255 or B446_29780 or B446_19390 or B446_25240

3. rxn07724
   Trans-2-all-cis-6,9,12,15,18,21-tetracosaheptaenoyl-CoA + Flavin adenine dinucleotide reduced <-> (6Z,9Z,12Z,15Z,18Z,21Z)-tetracosahexaenoyl-CoA + Flavin adenine dinucleotide oxidized  (cytoplasm)
   Genes: B446_01125 or B446_34170 or B446_03465

4. rxn07740
   (2E,6Z,9Z,12Z,15Z,18Z)-Tetracosahexa-2,6,9,12,15,18-enoyl-CoA + Flavin adenine dinucleotide reduced <-> (6Z,9Z,12Z,15Z,18Z)-tetracosapentaenoyl-CoA + Flavin adenine dinucleotide oxidized  (cytoplasm)
   Genes: B446_01125 or B446_34170 or B446_03465

Subsystem: Biosynthesis of unsaturated fatty acids